Arginine biosynthesis - Bifidobacterium longum subsp. longum F8
KEGG pathway blg00220
Organism: Bifidobacterium longum subsp. longum F8 (Prokaryotes > Bacteria > Actinomycetota > Bifidobacterium)
The steps and any description are KEGG's general ones. This genome's genes are matched to them by orthology.
Class: Metabolism > Amino acid metabolism

## Arginine biosynthesis, ornithine => arginine (module M00844, complete in this genome)
Step 1: Carbamoyl phosphate + L-Ornithine => L-Citrulline. Carbamoyl phosphate + L-Ornithine <=> Orthophosphate + L-Citrulline (R01398, EC 2.1.3.3). Catalysed by ornithine carbamoyltransferase: BIL_12880.
Step 2: L-Citrulline + L-Aspartate => N-(L-Arginino)succinate. ATP + L-Citrulline + L-Aspartate <=> AMP + Diphosphate + N-(L-Arginino)succinate (R01954, EC 6.3.4.5). Catalysed by argininosuccinate synthase: BIL_12860.
Step 3: N-(L-Arginino)succinate => L-Arginine + Fumarate. N-(L-Arginino)succinate <=> Fumarate + L-Arginine (R01086, EC 4.3.2.1). Catalysed by argininosuccinate lyase: BIL_12850.

## Ornithine-ammonia cycle (module M00978, partly present)
Step 1: Ammonia => L-Glutamine. ATP + L-Glutamate + Ammonia <=> ADP + Orthophosphate + L-Glutamine (R00253, EC 6.3.1.2). Catalysed by glutamine synthetase: BIL_06630.
Step 2: L-Glutamine => Carbamoyl phosphate. 2 ATP + L-Glutamine + HCO3- + H2O <=> 2 ADP + Orthophosphate + L-Glutamate + Carbamoyl phosphate (R00575, EC 6.3.5.5). Catalysed by carbamoyl-phosphate synthase large subunit: BIL_00890.
Step 3: Carbamoyl phosphate => L-Citrulline. Reaction R01398 (BIL_12880), as in step 1 of module M00844.
Step 4: L-Citrulline => N-(L-Arginino)succinate. Reaction R01954 (BIL_12860), as in step 2 of module M00844.
Step 5: N-(L-Arginino)succinate => L-Arginine. Reaction R01086 (BIL_12850), as in step 3 of module M00844.
Step 6: L-Arginine => CO2 + Ammonia. Reaction R13308. No gene is listed for this step.

## Arginine biosynthesis, glutamate => acetylcitrulline => arginine (module M00845, partly present)
Step 1: L-Glutamate => N-Acetyl-L-glutamate. Reaction R00259. No gene is listed for this step.
Step 2: N-Acetyl-L-glutamate => N-Acetyl-L-glutamate 5-phosphate. Reaction R02649. No gene is listed for this step.
Step 3: N-Acetyl-L-glutamate 5-phosphate => N-Acetyl-L-glutamate 5-semialdehyde. N-Acetyl-L-glutamate 5-semialdehyde + Orthophosphate + NADP+ <=> N-Acetyl-L-glutamate 5-phosphate + NADPH + H+ (R03443, EC 1.2.1.38). Catalysed by N-acetyl-gamma-glutamyl-phosphate reductase: BIL_12920.
Step 4: N-Acetyl-L-glutamate 5-semialdehyde => N-Acetylornithine. N-Acetylornithine + 2-Oxoglutarate <=> N-Acetyl-L-glutamate 5-semialdehyde + L-Glutamate (R02283, EC 2.6.1.11). Catalysed by acetylornithine/N-succinyldiaminopimelate aminotransferase: BIL_12890.
Step 5: N-Acetylornithine + Carbamoyl phosphate => N-Acetyl-L-citrulline. Reaction R07245. No gene is listed for this step.
Step 6: N-Acetyl-L-citrulline => L-Citrulline. Reaction R09107. No gene is listed for this step.
Step 7: L-Citrulline + L-Aspartate => N-(L-Arginino)succinate. Reaction R01954 (BIL_12860), as in step 2 of module M00844.
Step 8: N-(L-Arginino)succinate => L-Arginine + Fumarate. Reaction R01086 (BIL_12850), as in step 3 of module M00844.

## Further reactions
* L-Glutamate <=> Ammonia. L-Glutamate + NADP+ + H2O <=> 2-Oxoglutarate + Ammonia + NADPH + H+ (R00248, EC 1.4.1.4). Catalysed by glutamate dehydrogenase (NADP+): BIL_19450.
* L-Glutamine => Ammonia. L-Glutamine + H2O <=> L-Glutamate + Ammonia (R00256, EC 6.3.5.5). Catalysed by carbamoyl-phosphate synthase large subunit: BIL_00890.
* 2-Oxoglutarate => L-Glutamate. L-Alanine + 2-Oxoglutarate <=> Pyruvate + L-Glutamate (R00258, EC 2.6.1.2). Catalysed by alanine-synthesizing transaminase: BIL_09320.
* 2-Oxoglutarate => L-Glutamate. L-Aspartate + 2-Oxoglutarate <=> Oxaloacetate + L-Glutamate (R00355, EC 2.6.1.1). Catalysed by aspartate aminotransferase: BIL_05220; aspartate aminotransferase: BIL_10060.

## Modules complete in this genome
* Arginine biosynthesis, ornithine => arginine (M00844)
